Gut microbiome atlas model msp_0697: Reactions with no subsystem (part 2 of 3)
Organism: Clostridium sp. CAG:221 (metagenomic species pangenome msp_0697)
459 reactions.

145. Lysophospholipase L1 (2-acylglycerophosphotidate, n-C18:1) (periplasm) (rxn08802), EC 3.1.1.5
   H2O + 1-octadec-11-enoyl-sn-glycerol 3-phosphate → H+ + Glycerol-3-phosphate + octadecenoate  (cytosol)

146. glycerol-3-phosphate acyltransferase (C14:0) (rxn08547), EC 2.3.1.15
   Glycerol-3-phosphate + Myristoyl-ACP → ACP + 1-tetradecanoyl-sn-glycerol 3-phosphate  (cytosol)

147. Lysophospholipase L1 (2-acylglycerophosphotidate, n-C14:0) (periplasm) (rxn08797), EC 3.1.1.5
   H2O + 1-tetradecanoyl-sn-glycerol 3-phosphate → H+ + Glycerol-3-phosphate + Myristic acid  (cytosol)

148. glycerol-3-phosphate acyltransferase (C16:0) (rxn08549), EC 2.3.1.15
   Glycerol-3-phosphate + Palmitoyl-ACP → ACP + 1-hexadecanoyl-sn-glycerol 3-phosphate  (cytosol)

149. 1-hexadecanoyl-sn-glycerol 3-phosphate O-acyltransferase (n-C16:0) (rxn08086), EC 2.3.1.51
   Palmitoyl-ACP + 1-hexadecanoyl-sn-glycerol 3-phosphate → ACP + 1,2-dihexadecanoyl-sn-glycerol 3-phosphate  (cytosol)

150. Lysophospholipase L1 (2-acylglycerophosphotidate, n-C16:0) (periplasm) (rxn08799), EC 3.1.1.5
   H2O + 1-hexadecanoyl-sn-glycerol 3-phosphate → H+ + Glycerol-3-phosphate + Palmitate  (cytosol)

151. glycerol-3-phosphate acyltransferase (C16:1) (rxn08550), EC 2.3.1.15
   Glycerol-3-phosphate + Hexadecenoyl-ACP → ACP + 1-hexadec-9-enoyl-sn-glycerol 3-phosphate  (cytosol)

152. 1-hexadec-7-enoyl-sn-glycerol 3-phosphate O-acyltransferase (n-C16:1) (rxn08087), EC 2.3.1.51
   Hexadecenoyl-ACP + 1-hexadec-9-enoyl-sn-glycerol 3-phosphate → ACP + 1,2-dihexadec-9-enoyl-sn-glycerol 3-phosphate  (cytosol)

153. Lysophospholipase L1 (2-acylglycerophosphotidate, n-C16:1) (periplasm) (rxn08800), EC 3.1.1.5
   H2O + 1-hexadec-9-enoyl-sn-glycerol 3-phosphate → H+ + Glycerol-3-phosphate + hexadecenoate  (cytosol)

154. glycerol-3-phosphate acyltransferase (C18:0) (rxn08551), EC 2.3.1.15
   Glycerol-3-phosphate + Octadecanoyl-ACP → ACP + 1-octadecanoyl-sn-glycerol 3-phosphate  (cytosol)

155. 1-octadecanoyl-sn-glycerol 3-phosphate O-acyltransferase (n-C18:0) (rxn08088), EC 2.3.1.51
   Octadecanoyl-ACP + 1-octadecanoyl-sn-glycerol 3-phosphate → ACP + 1,2-dioctadecanoyl-sn-glycerol 3-phosphate  (cytosol)

156. Lysophospholipase L1 (2-acylglycerophosphotidate, n-C18:0) (periplasm) (rxn08801), EC 3.1.1.5
   H2O + 1-octadecanoyl-sn-glycerol 3-phosphate → H+ + Glycerol-3-phosphate + ocdca  (cytosol)

157. palmitoyl-glycerol-3-phosphate O-acyltransferase (rxn10202), EC 2.3.1.15
   Glycerol-3-phosphate + Palmitoyl-CoA → CoA + 1-hexadecanoyl-sn-glycerol 3-phosphate  (cytosol)

158. palmitoyl-1-acylglycerol-3-phosphate O-acyltransferase (rxn10211), EC 2.3.1.51
   Palmitoyl-CoA + 1-hexadecanoyl-sn-glycerol 3-phosphate → CoA + 1,2-dihexadecanoyl-sn-glycerol 3-phosphate  (cytosol)

159. isoheptadecanoyl-glycerol-3-phosphate O-acyltransferase (rxn10205), EC 2.3.1.15
   Glycerol-3-phosphate + fa11coa → CoA + 1-isoheptadecanoyl-sn-glycerol 3-phosphate  (cytosol)

160. isoheptadecanoyl-1-acylglycerol-3-phosphate O-acyltransferase (rxn10214), EC 2.3.1.51
   fa11coa + 1-isoheptadecanoyl-sn-glycerol 3-phosphate → CoA + 1,2-diisoheptadecanoyl-sn-glycerol 3-phosphate  (cytosol)

161. anteisoheptadecanoyl-glycerol-3-phosphate O-acyltransferase (rxn10206), EC 2.3.1.15
   Glycerol-3-phosphate + fa12coa → CoA + 1-anteisoheptadecanoyl-sn-glycerol 3-phosphate  (cytosol)

162. anteisoheptadecanoyl-1-acylglycerol-3-phosphate O-acyltransferase (rxn10215), EC 2.3.1.51
   fa12coa + 1-anteisoheptadecanoyl-sn-glycerol 3-phosphate → CoA + 1,2-dianteisoheptadecanoyl-sn-glycerol 3-phosphate  (cytosol)

163. isotetradecanoyl-glycerol-3-phosphate O-acyltransferase (rxn10207), EC 2.3.1.15
   Glycerol-3-phosphate + fa1coa → CoA + 1-isotetradecanoyl-sn-glycerol 3-phosphate  (cytosol)

164. isotetradecanoyl-1-acylglycerol-3-phosphate O-acyltransferase (rxn10216), EC 2.3.1.51
   fa1coa + 1-isotetradecanoyl-sn-glycerol 3-phosphate → CoA + 1,2-diisotetradecanoyl-sn-glycerol 3-phosphate  (cytosol)

165. isopentadecanoyl-glycerol-3-phosphate O-acyltransferase (rxn10208), EC 2.3.1.15
   Glycerol-3-phosphate + fa3coa → CoA + 1-isopentadecanoyl-sn-glycerol 3-phosphate  (cytosol)

166. isopentadecanoyl-1-acylglycerol-3-phosphate O-acyltransferase (rxn10217), EC 2.3.1.51
   fa3coa + 1-isopentadecanoyl-sn-glycerol 3-phosphate → CoA + 1,2-diisopentadecanoyl-sn-glycerol 3-phosphate  (cytosol)

167. anteisopentadecanoyl-glycerol-3-phosphate O-acyltransferase (rxn10209), EC 2.3.1.15
   Glycerol-3-phosphate + fa4coa → CoA + 1-anteisopentadecanoyl-sn-glycerol 3-phosphate  (cytosol)

168. anteisopentadecanoyl-1-acylglycerol-3-phosphate O-acyltransferase (rxn10218), EC 2.3.1.51
   fa4coa + 1-anteisopentadecanoyl-sn-glycerol 3-phosphate → CoA + 1,2-dianteisopentadecanoyl-sn-glycerol 3-phosphate  (cytosol)

169. isohexadecanoyl-glycerol-3-phosphate O-acyltransferase (rxn10210), EC 2.3.1.15
   Glycerol-3-phosphate + fa6coa → CoA + 1-isohexadecanoyl-sn-glycerol 3-phosphate  (cytosol)

170. isohexadecanoyl-1-acylglycerol-3-phosphate O-acyltransferase (rxn10219), EC 2.3.1.51
   fa6coa + 1-isohexadecanoyl-sn-glycerol 3-phosphate → CoA + 1,2-diisohexadecanoyl-sn-glycerol 3-phosphate  (cytosol)

171. fatty-acid-CoA ligase (octadecanoate transport via vectoral Co-A coupling) (rxn08454), EC 6.2.1.3
   ATP + CoA + H+ + ocdca → PPi + AMP + strcoa  (cytosol)

172. stearoyl-1-acylglycerol-3-phosphate O-acyltransferase (rxn10213), EC 2.3.1.51
   strcoa + 1-octadecanoyl-sn-glycerol 3-phosphate → CoA + 1,2-dioctadecanoyl-sn-glycerol 3-phosphate  (cytosol)

173. fatty-acid-CoA ligase (hexadecenoate transport via vectoral Co-A coupling) (rxn08453), EC 6.2.1.3
   ATP + CoA + H+ + hexadecenoate → PPi + AMP + Hexadecenoyl-CoA  (cytosol)

174. myristoyl-1-acylglycerol-3-phosphate O-acyltransferase (rxn10212), EC 2.3.1.51
   Myristoyl-CoA + 1-tetradecanoyl-sn-glycerol 3-phosphate → CoA + 1,2-ditetradecanoyl-sn-glycerol 3-phosphate  (cytosol)

175. fatty-acid-CoA ligase (octadecenoate transport via vectoral Co-A coupling) (rxn08455), EC 6.2.1.3
   ATP + CoA + H+ + octadecenoate → PPi + AMP + Octadecenoyl-CoA  (cytosol)

176. Lysophospholipase L1 (2-acylglycerophosphotidate, n-C14:1) (periplasm) (rxn08798), EC 3.1.1.5
   H2O + 1-tetradec-7-enoyl-sn-glycerol 3-phosphate → H+ + Glycerol-3-phosphate + tetradecenoate  (cytosol)

177. fatty-acid-CoA ligase (tetradecenoate transport via vectoral Co-A coupling) (rxn08451), EC 6.2.1.3
   ATP + CoA + H+ + tetradecenoate → PPi + AMP + Tetradecenoyl-CoA  (cytosol)

178. 1-tetradecanoyl-sn-glycerol 3-phosphate O-acyltransferase (n-C12:0) (rxn08083), EC 2.3.1.51
   Dodecanoyl-ACP + 1-dodecanoyl-sn-glycerol 3-phosphate → ACP + 1,2-didodecanoyl-sn-glycerol 3-phosphate  (cytosol)

179. Lysophospholipase L1 (2-acylglycerophosphotidate, n-C12:0) (periplasm) (rxn08796), EC 3.1.1.5
   H2O + 1-dodecanoyl-sn-glycerol 3-phosphate → H+ + Glycerol-3-phosphate + ddca  (cytosol)

180. fatty-acid-CoA ligase (dodecanoate transport via vectoral Co-A coupling) (rxn08449), EC 6.2.1.3
   ATP + CoA + H+ + ddca → PPi + AMP + Lauroyl-CoA  (cytosol)

181. Glycerone phosphate phosphohydrolase (alkaline optimum) (rxn00743), EC 3.1.3.1
   H2O + Glycerone-phosphate → Phosphate + H+ + Glycerone  (cytosol)

182. Dethiobiotin:sulfur sulfurtransferase (rxn00796), EC 2.8.1.6
   2 S + Dethiobiotin → BIOT + H2S  (cytosol)

183. Biotin:apo-[acetyl-CoA:carbondioxide ligase (ADP-forming)] ligase (rxn06726), EC 6.3.4.15
   ATP + H+ + BIOT + Apo-[acetyl-CoA carboxylase] → PPi + AMP + Holo-[acetyl-CoA carboxylase]  (cytosol)

184. sn-Glycero-3-phospho-1-inositol glycerophosphohydrolase (rxn00889), EC 3.1.4.44, 3.1.4.46
   H2O + sn-glycero-3-Phospho-1-inositol → Glycerol-3-phosphate + L-Inositol  (cytosol)

185. 5-Methyltetrahyfrofolate:(acceptor) oxidoreductase (rxn00909), EC 1.5.1.20, 1.7.99.5
   5-10-Methylenetetrahydrofolate + FADH2 ⇌ FAD + 5-Methyltetrahydrofolate  (cytosol)

186. Phenol sulfate sulfohydrolase (rxn00925), EC 3.1.6.1
   H2O + Arylsulfate → Sulfate + H+ + Phenol  (cytosol)

187. S-(5-deoxy-D-ribos-5-yl)-L-homocysteine homocysteine-lyase (rxn00955), EC 4.4.1.21
   H2O + S-Ribosylhomocysteine → D-Ribose + Homocysteine  (cytosol)

188. citrate hydro-lyase (rxn00973), EC 4.2.1.3
   Citrate ⇌ Isocitrate  (cytosol)

189. ATP:cellobiose 6-phosphotransferase (rxn01049), EC 2.7.1.85
   ATP + CELB → ADP + cellobiose 6-phoshate  (cytosol)

190. 6-Phospho-beta-D-glucosyl-(1,4)-D-gluxose glucohydrolase (rxn00608), EC 3.2.1.86
   H2O + cellobiose 6-phoshate → D-Glucose + D-glucose-6-phosphate  (cytosol)

191. Amylomaltase (maltohexaose) (rxn08129), EC 2.4.1.25
   Maltose + Maltohexaose ⇌ D-Glucose + Maltoheptaose  (cytosol)

192. Glucokinase (rxn09502), EC 2.7.1.2
   ATP + D-Glucose → ADP + beta-D-Glucose 6-phosphate  (cytosol)

193. beta-glucosidase (methyl-alpha-D-glucoside) (rxn09978), EC 3.2.1.21
   H2O + alpha-Methyl-D-glucoside ⇌ D-Glucose + Methanol  (cytosol)

194. beta-glucosidase (rxn09979), EC 3.2.1.21
   H2O + beta-Methylglucoside ⇌ D-Glucose + Methanol  (cytosol)

195. Protein-L-glutamate-O4-methyl-ester acylhydrolase (rxn06196), EC 3.1.1.61
   H2O + Protein glutamate methyl ester ⇌ H+ + Methanol + Protein glutamate  (cytosol)

196. S-Adenosyl-L-methionine:protein-L-glutamate O-methyltransferase (rxn06195), EC 2.1.1.80
   S-Adenosyl-L-methionine + Protein glutamate → S-Adenosyl-homocysteine + Protein glutamate methyl ester  (cytosol)

197. Lactose 6-phosphate galactohydrolase (rxn01228), EC 3.2.1.23
   H2O + Lactose-6-phosphate → Phosphate + H+ + LACT  (cytosol)

198. Lactose galactohydrolase (rxn00816), EC 3.2.1.108, 3.2.1.23
   H2O + LACT → D-Glucose + Galactose  (cytosol)

199. aldose-1-epimerase (rxn08582), EC 5.1.3.3
   beta D-Galactose ⇌ Galactose  (cytosol)

200. Isomaltose 6-alpha-D-glucanohydrolase (rxn01259), EC 3.2.1.10
   H2O + Brachiose → 2 D-Glucose  (cytosol)

201. Pyrimidine-5'-nucleotide phosphoribo(deoxyribo)hydrolase (rxn01562), EC 3.2.2.10
   H2O + Pyrimidine 5'-nucleotide → 3 H+ + ribose-5-phosphate + Pyrimidine  (cytosol)

202. Pyrimidine-nucleoside:orthophosphate alpha-D-ribosyltransferase (rxn01650), EC 2.4.2.2
   Phosphate + N-D-Ribosylpyrimidine ⇌ Pyrimidine + Ribose 1-phosphate  (cytosol)

203. Purine nucleoside:orthophosphate ribosyltransferase (rxn01684), EC 2.4.2.1
   Phosphate + H+ + Nebularine ⇌ Purine + Ribose 1-phosphate  (cytosol)

204. Shikimate:NADP+ 5-oxidoreductase (rxn01741), EC 1.1.1.25
   NADPH + H+ + 5-Dehydroshikimate → NADP + Shikimate  (cytosol)

205. 2-Acyl-sn-glycero-3-phosphocholine acylhydrolase (rxn01982), EC 3.1.1.5
   H2O + 3-Lysolecithin → Carboxylic acid + H+ + Glycerophosphocholine  (cytosol)

206. (R)-10-Hydroxystearate 10-hydro-lyase (rxn02023), EC 4.2.1.53
   H2O + Oleate → (R)-10-Hydroxystearate  (cytosol)

207. D-O-Phosphoserine phosphohydrolase (rxn02046), EC 3.1.3.3
   H2O + D-O-Phosphoserine → Phosphate + H+ + D-Serine  (cytosol)

208. 2-Propyn-1-al:NAD+ oxidoreductase (rxn02106), EC 1.2.1.3
   H2O + NAD + 2-Propyn-1-al → NADH + 2 H+ + Propynoate  (cytosol)

209. dTDPglucose 4-epimerase (rxn02138), EC 5.1.3.2
   dTDPglucose ⇌ dTDP-galactose  (cytosol)

210. 3'-Ribonucleotide phosphohydrolase (rxn02195), EC 3.1.3.6
   H2O + 3'-Ribonucleotide → Phosphate + H+ + Ribonucleoside  (cytosol)

211. Nucleoside-2',3'-cyclic-phosphate 3'-nucleotidohydrolase (rxn02454), EC 3.1.4.16
   H2O + 2',3'-Cyclic nucleotide → Nucleoside 3'-phosphate  (cytosol)

212. Galactosylglycerol galactohydrolase (rxn02581), EC 3.2.1.23
   H2O + Galactosylglycerol → Glycerol + Galactose  (cytosol)

213. Digalactosylceramide galactohydrolase (rxn02822), EC 3.2.1.22
   H2O + Digalactosylceramide → Galactose + Cerebroside  (cytosol)

214. N-Acetylmuramoyl-Ala amidohydrolase (rxn02875), EC 3.5.1.28
   H2O + N-Acetylmuramoyl-Ala ⇌ L-Alanine + N-Acetyl-D-muramoate  (cytosol)

215. N-Acetylmuramoyl-Ala amidohydrolase (rxn14346), EC 3.5.1.28
   H2O + N-Acetylmuramoyl-Ala ⇌ L-Alanine + N-Acetylmuramate  (cytosol)

216. Trihexosylceramide N-acetylhexosaminohydrolase (rxn02922), EC 3.2.1.52
   H2O + Globoside → N-Acetyl-D-chondrosamine + Trihexosylceramide  (cytosol)

217. 3-Phospho-D-erythronate hydro-lyase (rxn02936), EC 4.2.1.11
   3-Phospho-D-erythronate ⇌ H2O + Phosphoenol-4-deoxy-3-tetrulosonate  (cytosol)

218. (S)-4-Amino-5-oxopentanoate:NADP+ 5-oxidoreductase (rxn02990), EC 1.2.1.41
   NADP + Phosphate + L-Glutamate1-semialdehyde ⇌ NADPH + L-Glutamyl 1-phosphate  (cytosol)

219. Glycodeoxycholate amidohydrolase (rxn03094), EC 3.5.1.24
   H2O + Glycodeoxycholate ⇌ Glycine + Deoxycholate  (cytosol)

220. thiazole phosphate synthesis (xylulose 5-phosphate), yeast-specific (rxn09631)
   Glycine + H+ + L-Cysteine + D-Xylulose5-phosphate + O-Acetyl-L-homoserine → 3 H2O + CO2 + NH3 + Pyruvate + Acetate + GABA + 4-Methyl-5--2-phosphoethyl-thiazole  (cytosol)

221. Taurodeoxycholate amidohydrolase (rxn03095), EC 3.5.1.24
   H2O + Taurodeoxycholate ⇌ Taurine + Deoxycholate  (cytosol)

222. 1-(1-Alkenyl)-sn-glycero-3-phosphocholine acylhydrolase (rxn03102), EC 3.1.1.5
   H2O + 1-Alkenylglycerophosphocholine → H+ + Glycerophosphocholine + Alkenate  (cytosol)

223. dTDP-6-deoxy-L-mannose:NADP+ 4-oxidoreductase (rxn03269), EC 1.1.1.133
   NADPH + H+ + GDP-4-oxo-L-rhamnose → NADP + GDP-L-rhamnose  (cytosol)

224. rxn03282, EC 1.1.1.1
   NAD + 5beta-Cholestane-3alpha,7alpha,26-triol ⇌ NADH + H+ + 3alpha,7alpha-Dihydroxy-5beta-cholestan-26-al  (cytosol)

225. 3alpha,7alpha-Dihydroxy-5beta-cholestan-26-al:NAD+ oxidoreductase (rxn03106), EC 1.2.1.3
   H2O + NAD + 3alpha,7alpha-Dihydroxy-5beta-cholestan-26-al → NADH + 2 H+ + 3alpha,7alpha-Dihydroxy-5beta-cholestanate  (cytosol)

226. Selenocystathionine Lysteine-lyase (deaminating) (rxn03374), EC 4.4.1.1
   H2O + Selenocystathionine ⇌ NH3 + 2-Oxobutyrate + Selenocysteine  (cytosol)

227. Undecaprenyl-diphospho-N-acetylmuramoyl-(N-acetylglucosamine)- (rxn03409), EC 6.3.1.2
   ATP + NH3 + Undecaprenyl-diphospho-N-acetylmuramoyl--N-acetylglucosamine-L-ala-D-glu-meso-2-6-diaminopimeloyl-D-ala-D-ala → ADP + Phosphate + H+ + Undecaprenyl-diphospho-N-acetylmuramoyl-(N-acetylglucosamine)-L-alanyl-D-glutaminyl-meso-2,6-diaminopimeloyl-D-alanyl-D-alanine  (cytosol)

228. Gal-beta1->3GalNAc-beta1->4Gal-beta1->4Glc-beta1->1'Cer (rxn03462), EC 3.2.1.23
   H2O + GA1 → Galactose + GA2  (cytosol)

229. beta-D-Galactosyl-1,4-beta-D-glucosylceramide (rxn02495), EC 3.2.1.52
   H2O + GA2 → N-Acetyl-D-chondrosamine + LacCer  (cytosol)

230. Acylneuraminyl hydrolase (rxn03465), EC 3.2.1.18
   H2O + GQ1 → Neu5Ac + GT1b  (cytosol)

231. rxn03467, EC 3.2.1.18
   H2O + GT1b → Neu5Ac + GD1b  (cytosol)

232. rxn03548, EC 1.1.1.1
   trans-3-Chloro-2-propene-1-ol → 2 H+ + 3-Chloroallyl aldehyde  (cytosol)

233. ADPglucose:sn-glycerol-3-phosphate 2-beta-D-glucosyltransferase (rxn03553), EC 1.2.1.3
   H2O + 3-Chloroallyl aldehyde → 3 H+ + cis-3-Chloroacrylic acid  (cytosol)

234. rxn03549, EC 1.1.1.1
   cis-3-Chloro-2-propene-1-ol → 2 H+ + 3-Chloroallyl aldehyde  (cytosol)

235. ATP:5-dehydro-2-deoxy-D-gluconate 6-phosphotransferase (rxn03932), EC 2.7.1.92
   ATP + DKH ⇌ ADP + DKHP  (cytosol)

236. rxn04286
   dTDP-4-oxo-6-deoxy-D-glucose ⇌ dTDP-3-oxo-6-deoxy-D-glucose  (cytosol)

237. ferreirin:NADP+ oxidoreductase (rxn04418), EC 1.3.1.45
   NADPH + H+ + Dehydroferreirin ⇌ NADP + Ferreirin  (cytosol)

238. di-trans,poly-cis-decaprenyl-diphosphate:isopentenyl-diphosphate (rxn05030), EC 2.5.1.31
   Isopentenyldiphosphate + all trans Decaprenyl diphosphate → PPi + Bactoprenyl diphosphate  (cytosol)

239. murein polymerizing transglycosylase 2 (three linked units) (rxn08958)
   Undecaprenyl-diphospho-N-acetylmuramoyl--N-acetylglucosamine-L-ala-D-glu-meso-2-6-diaminopimeloyl-D-ala-D-ala + two linked disacharide pentapeptide murein units (uncrosslinked, middle of chain) ⇌ Bactoprenyl diphosphate + three linked disacharide pentapeptide murein units (uncrosslinked, middle of chain)  (cytosol)

240. murein crosslinking transpeptidase 1A:(A2pm->D-ala) (periplasm) (rxn08889)
   three linked disacharide pentapeptide murein units (uncrosslinked, middle of chain) ⇌ 2 D-Alanine + three disacharide linked murein units (pentapeptide crosslinked tetrapeptide (A2pm->D-ala) tetrapeptide corsslinked tetrapeptide (A2pm->D-ala)) (middle of chain)  (cytosol)

241. murein D,D-carboxypeptidase (murein5px4p) (periplasm) (rxn08890), EC 3.4.16.4
   H2O + two disacharide linked murein units, pentapeptide crosslinked tetrapeptide (A2pm->D-ala) (middle of chain) ⇌ D-Alanine + two disacharide linked murein units, tetrapeptide corsslinked tetrapeptide (A2pm->D-ala) (middle of chain)  (cytosol)

242. murein D,D-carboxypeptidase (murein5px4px4p) (periplasm) (rxn08891), EC 3.4.16.4
   H2O + three disacharide linked murein units (pentapeptide crosslinked tetrapeptide (A2pm->D-ala) tetrapeptide corsslinked tetrapeptide (A2pm->D-ala)) (middle of chain) ⇌ D-Alanine + three disacharide linked murein units (tetrapeptide crosslinked tetrapeptide (A2pm->D-ala) & tetrapeptide corsslinked tetrapeptide (A2pm->D-ala)) (middle of chain)  (cytosol)

243. murein D,D-carboxypeptidase (murein5p5p) (periplasm) (rxn08892), EC 3.4.16.4
   H2O + two linked disacharide pentapeptide murein units (uncrosslinked, middle of chain) ⇌ D-Alanine + two linked disacharide pentapeptide and tetrapeptide murein units (uncrosslinked, middle of chain)  (cytosol)

244. murein D,D-carboxypeptidase (murein5p4p) (periplasm) (rxn08893), EC 3.4.16.4
   H2O + two linked disacharide pentapeptide and tetrapeptide murein units (uncrosslinked, middle of chain) ⇌ D-Alanine + two linked disacharide tetrapeptide murein units (uncrosslinked, middle of chain)  (cytosol)

245. murein D,D-carboxypeptidase (murein5p3p) (periplasm) (rxn08894), EC 3.4.16.4
   H2O + two linked disacharide pentapeptide and tripeptide murein units (uncrosslinked, middle of chain) ⇌ D-Alanine + two linked disacharide tetrapeptide and tripeptide murein units (uncrosslinked, middle of chain)  (cytosol)

246. murein L,D-carboxypeptidase (murein4p4p) (periplasm) (rxn08927), EC 3.4.17.13
   H2O + two linked disacharide tetrapeptide murein units (uncrosslinked, middle of chain) ⇌ D-Alanine + two linked disacharide tetrapeptide and tripeptide murein units (uncrosslinked, middle of chain)  (cytosol)

247. murein L,D-carboxypeptidase (murein4p3p) (periplasm) (rxn08929), EC 3.4.17.13
   H2O + two linked disacharide tetrapeptide and tripeptide murein units (uncrosslinked, middle of chain) ⇌ D-Alanine + two linked disacharide tripeptide murein units (uncrosslinked, middle of chain)  (cytosol)

248. murein D,D-endopeptidase (murein5px4p) (periplasm) (rxn08897)
   H2O + two disacharide linked murein units, pentapeptide crosslinked tetrapeptide (A2pm->D-ala) (middle of chain) ⇌ two linked disacharide pentapeptide and tetrapeptide murein units (uncrosslinked, middle of chain)  (cytosol)

249. 5'-ribonucleotide phosphohydrolase (rxn05050), EC 3.1.3.5
   H2O + 5'-Ribonucleotide → Phosphate + H+ + Ribonucleoside  (cytosol)

250. FACOAL140(ISO) (rxn05247), EC 6.2.1.3
   ATP + CoA + H+ + fa1 → PPi + AMP + fa1coa  (cytosol)

251. FACOAL150(anteiso) (rxn05248), EC 6.2.1.3
   ATP + CoA + H+ + fa4 → PPi + AMP + fa4coa  (cytosol)

252. FACOAL150(ISO) (rxn05249), EC 6.2.1.3
   ATP + CoA + H+ + fa3 → PPi + AMP + fa3coa  (cytosol)

253. FACOAL160(ISO) (rxn05250), EC 6.2.1.3
   ATP + CoA + H+ + fa6 → PPi + AMP + fa6coa  (cytosol)

254. FACOAL170(anteiso) (rxn05251), EC 6.2.1.3
   ATP + CoA + H+ + fa12 → PPi + AMP + fa12coa  (cytosol)

255. FACOAL170(ISO) (rxn05252), EC 6.2.1.3
   ATP + CoA + H+ + fa11 → PPi + AMP + fa11coa  (cytosol)

256. Chloride:hydrogen-peroxide oxidoreductase (rxn05762), EC 1.11.1.10
   H2O2 + 2 Cl- + 2 RH ⇌ 2 H2O + 2 RCl  (cytosol)

257. chloride:hydrogen-peroxide oxidoreductase (rxn13963), EC 1.11.1.10
   H2O2 + Cl- + RH ⇌ 2 H2O + RCl  (cytosol)

258. rxn05778, EC 1.4.1.1, 1.4.1.2, 1.4.1.3, 1.4.1.4, 1.4.1.5, 1.4.1.7, 1.4.1.8, 1.4.1.9, 1.4.1.10, 1.4.1.12, 1.4.1.15, 1.4.1.19, 1.4.1.20
   NADH + NH3 + 2-Oxo acid → H2O + NAD + alpha-Amino acid  (cytosol)

259. rxn05779, EC 1.4.1.1, 1.4.1.2, 1.4.1.3, 1.4.1.4, 1.4.1.5, 1.4.1.7, 1.4.1.8, 1.4.1.9, 1.4.1.10, 1.4.1.12, 1.4.1.15, 1.4.1.19, 1.4.1.20
   NADPH + NH3 + 2-Oxo acid → H2O + NADP + alpha-Amino acid  (cytosol)

260. Aldehyde:NAD+ oxidoreductase (rxn05853), EC 1.2.1.3
   H2O + NAD + RCHO → NADH + Carboxylic acid + 2 H+  (cytosol)

261. Acyl phosphate phosphohydrolase (rxn05854), EC 3.6.1.7
   H2O + Acyl phosphate → Phosphate + Carboxylic acid + 2 H+  (cytosol)

262. Secondary_alcohol:NAD+ oxidoreductase (rxn05872), EC 1.1.1.1
   NADH + H+ + Ketone → NAD + Secondary alcohol  (cytosol)

263. Orthophosphoric-monoester phosphohydrolase (alkaline optimum) (rxn05874), EC 3.1.3.1, 3.1.3.2
   H2O + Phosphate monoester → Phosphate + Alcohol + H+  (cytosol)

264. Dethiobiotin:sulfur sulfurtransferase (rxn05927), EC 2.8.1.6
   2 S-Adenosyl-L-methionine + S + Dethiobiotin → 2 L-Methionine + BIOT + 2 5'-Deoxyadenosine  (cytosol)

265. Formate acetyltransferase-glycine (rxn06768), EC 1.97.1.4
   S-Adenosyl-L-methionine + Dihydroflavodoxin + [Formate C-acetyltransferase]-glycine ⇌ L-Methionine + 5'-Deoxyadenosine + Flavodoxin semiquinone + [Formate C-acetyltransferase]-glycin-2-yl radical  (cytosol)

266. L-methionine:thioredoxin-disulfide S-oxidoreductase (rxn07437), EC 1.8.4.11, 1.8.4.13
   H2O + L-Methionine + trdox ⇌ trdrd + L-Methionine (S)-S-oxide  (cytosol)

267. cysteine synthase (Thiosulfate) (rxn05733), EC 4.2.99.8, 2.5.1.47, 2.5.1.49
   H2S2O3 + O-Acetyl-L-serine + trdrd → Acetate + Sulfite + L-Cysteine + trdox  (cytosol)

268. peptide-L-methionine:thioredoxin-disulfide S-oxidoreductase (rxn06595), EC 1.8.4.11
   H2O + trdox + Peptide-L-methionine ⇌ trdrd + Peptide-L-methionine (S)-S-oxide  (cytosol)

269. 2'-Deoxyribonucleoside diphosphate:oxidized-thioredoxin (rxn06641), EC 1.17.4.1
   trdrd + Ribonucleoside diphosphate → H2O + 2'-Deoxyribonucleoside diphosphate + trdox  (cytosol)

270. peptide-methionine:thioredoxin-disulfide S-oxidoreductase (rxn07438), EC 1.8.4.12
   H2O + trdox + Peptide-L-methionine ⇌ trdrd + Peptide-L-methionine (R)-S-oxide  (cytosol)

271. 2'-Deoxyribonucleoside triphosphate:oxydized-thioredoxin (rxn06648), EC 1.17.4.2
   Ribonucleoside triphosphate + trdrd → H2O + 2'-Deoxyribonucleoside triphosphate + trdox  (cytosol)

272. L-Histidinal:NAD+ oxidoreductase (rxn05934), EC 1.1.1.23
   2 NADH + H+ + L-Histidine → H2O + 2 NAD + L-Histidinal  (cytosol)

273. 2-Lysophosphatidylcholine acylhydrolase (rxn05962), EC 3.1.1.5
   2 H2O + Lecithin → 2 Carboxylic acid + 2 H+ + Glycerophosphocholine  (cytosol)

274. acyl-[acyl-carrier-protein]:NAD+ oxidoreductase (rxn05994), EC 1.3.1.9
   NADH + H+ + trans-2,3-Dehydroacyl-[acyl-carrier protein] → NAD + Acyl-[acyl-carrier protein]  (cytosol)

275. NADH:ubiquinone oxidoreductase (rxn06108), EC 1.6.5.3
   NADH + H+ + Q → NAD + QH2  (cytosol)

276. rxn06285, EC 2.1.1.72
   S-Adenosyl-L-methionine + DNA adenine → S-Adenosyl-homocysteine + H+ + DNA 6-methylaminopurine  (cytosol)

277. tRNA-uridine uracilmutase (rxn06298), EC 5.4.99.12
   tRNA uridine → tRNA pseudouridine  (cytosol)

278. alpha-L-fucoside fucohydrolase (rxn06328), EC 3.2.1.51
   H2O + alpha-L-Fucoside → Alcohol + L-Fucose  (cytosol)

279. (3R)-3-Hydroxyacyl-CoA hydro-lyase (rxn06347), EC 4.2.1.17
   (R)-3-Hydroxyacyl-CoA ⇌ H2O + cis-2,3-Dehydroacyl-CoA  (cytosol)

280. S-Adenosyl-L-methionine:unsaturated-phospholipid methyltransferase (rxn06373), EC 2.1.1.79
   S-Adenosyl-L-methionine + Phospholipid olefinic fatty acid → S-Adenosyl-homocysteine + H+ + Phospholipid cyclopropane fatty acid  (cytosol)

281. ADP-D-ribosyl-[dinitrogen reductase] ADPribosylhydrolase (rxn06381), EC 3.2.2.24
   H2O + ADP-D-ribosyl-[dinitrogen reductase] ⇌ ADP-D-ribose + [Dinitrogen reductase]  (cytosol)

282. rxn06394, EC 3.2.1.18
   H2O + GM3 → Neu5Ac + LacCer  (cytosol)

283. Monocarboxylic acid amide amidohydrolase (rxn06522), EC 3.5.1.4
   H2O + Monocarboxylic acid amide → NH3 + Carboxylic acid  (cytosol)

284. UDPglucose:poly(glycerol-phosphate) alpha-D-glucosyltransferase (rxn06565), EC 2.4.1.52
   UDP-glucose + (Glycerophosphate)n ⇌ UDP + alpha-D-Glucosylpoly(glycerol phosphate)  (cytosol)

285. S-(2-Hydroxyacyl)glutathione hydrolase (rxn06584), EC 3.1.2.6
   H2O + S-(2-Hydroxyacyl)glutathione → GSH + 2-Hydroxy carboxylate  (cytosol)

286. arsenate reductase (rxn08171), EC 1.20.4.1
   2 GSH + 2 H+ + Arsenate ⇌ H2O + Oxidized glutathione + Arsenite  (cytosol)

287. Aminoacyl-tRNA aminoacylhydrolase (rxn06624), EC 3.1.1.29
   H2O + N-Substituted aminoacyl-tRNA → H+ + tRNA + N-Substituted amino acid  (cytosol)

288. Digalactosyl-diacylglycerol galactohydrolase (rxn06701), EC 3.2.1.22
   H2O + DGDG → Galactose + MGDG  (cytosol)

289. rxn06760, EC 3.2.1.18
   H2O + GD1a → Neu5Ac + GM1  (cytosol)

290. D-Galactosyl-N-acetyl-D-galactosaminyl-(N-acetylneuraminyl)-D- (rxn06751), EC 3.2.1.23
   H2O + GM1 → Galactose + GM2  (cytosol)

291. rxn06752, EC 3.2.1.18
   H2O + GM2 → Neu5Ac + GA2  (cytosol)

292. Cyanoglycoside glucohydrolase (rxn06823), EC 3.2.1.21
   H2O + Cyanoglycoside → D-Glucose + Cyanohydrin  (cytosol)

293. rxn06889, EC 1.1.1.1
   cis-3-Chloro-2-propene-1-ol → 2 H+ + cis-3-Chloroallyl aldehyde  (cytosol)

294. Formyl-L-methionyl peptide amidohydrolase (rxn06947), EC 3.5.1.88
   H2O + Formyl-L-methionyl peptide ⇌ Formate + H+ + Methionyl peptide  (cytosol)

295. rubredoxin:superoxide oxidoreductase (rxn06958), EC 1.15.1.2
   2 H+ + O2- + Reduced rubredoxin ⇌ H2O2 + Oxidized rubredoxin  (cytosol)

296. N-carbamoyl-L-amino acid amidohydrolase (rxn06968), EC 3.5.1.87
   H2O + H+ + N-Carbamoyl-L-amino acid ⇌ CO2 + NH3 + L-Amino acid  (cytosol)

297. rxn07056, EC 3.5.1.1, 3.5.1.2, 3.5.1.3, 3.5.1.4, 3.5.1.5, 3.5.1.6, 3.5.1.12, 3.5.1.19, 3.5.1.20, 3.5.1.29, 3.5.1.30, 3.5.1.35, 3.5.1.38, 3.5.1.42, 3.5.1.43, 3.5.1.44
   H2O + Amide → NH3 + Carboxylic acid  (cytosol)

298. rxn07059, EC 3.5.3.5, 3.5.3.6, 3.5.3.9, 3.5.3.12, 3.5.3.13
   NH3 + Amide → H2O + H+ + Amidines  (cytosol)

299. UDP-N-acetyl-D-glucosamine:beta-D-mannosyl-glycoprotein (rxn07223), EC 2.4.1.144
   UDP-N-acetylglucosamine + beta-D-Mannosyl-R ⇌ UDP + 4-(N-Acetyl-beta-D-glucosaminyl)-beta-D-mannosyl-R  (cytosol)

300. rxn07846, EC 4.6.1.-
   2 GTP ⇌ 2 PPi + cdiGMP  (cytosol)

301. 3-oxoacyl-[acyl-carrier-protein] reductase (n-C12:1) (rxn07987), EC 1.1.1.100
   NADPH + H+ + 3-oxo-cis-dodec-5-enoyl-[acyl-carrier protein] → NADP + (R)-3-hydroxy-cis-dodec-5-enoyl-[acyl-carrier protein]  (cytosol)

302. 3-oxoacyl-[acyl-carrier-protein] reductase (n-C14:1) (rxn07989), EC 1.1.1.100
   NADPH + H+ + 3-oxo-cis-myristol-7-eoyl-[acyl-carrier protein] → NADP + (R)-3-hydroxy-cis-myristol-7-eoyl-[acyl-carrier protein]  (cytosol)

303. 3-oxoacyl-[acyl-carrier-protein] reductase (n-C16:1) (rxn07991), EC 1.1.1.100
   NADPH + H+ + 3-oxo-cis-palm-9-eoyl-[acyl-carrier protein] → NADP + (R)-3-hydroxy-cis-palm-9-eoyl-[acyl-carrier protein]  (cytosol)

304. 3-oxoacyl-[acyl-carrier-protein] reductase (n-C18:0) (rxn07992), EC 1.1.1.100
   NADPH + H+ + 3-Oxooctadecanoyl-[acyl-carrier protein] → NADP + R-3-Hydroxyoctadecanoyl-acyl-carrierprotein-  (cytosol)

305. 3-oxoacyl-[acyl-carrier-protein] reductase (n-C18:1) (rxn07993), EC 1.1.1.100
   NADPH + H+ + 3-oxo-cis-vacc-11-enoyl-[acyl-carrier protein] → NADP + (R)-3-hydroxy-cis-vacc-11-enoyl-[acyl-carrier protein]  (cytosol)

306. 3-oxoacyl-[acyl-carrier-protein] reductase (n-C4:0) (rxn07994), EC 1.1.1.100
   NADPH + H+ + Acetoacetyl-ACP → NADP + (R)-3-Hydroxyacyl-[acyl-carrier protein]  (cytosol)

307. Arbutin 6-phosphate glucohydrolase (rxn08025), EC 3.2.1.86
   H2O + Arbutin-6P → D-glucose-6-phosphate + Quinol  (cytosol)

308. allantoate amidohydrolase (rxn08114), EC 3.5.3.9
   2 H2O + 2 H+ + Allantoate → CO2 + 2 NH3 + Ureidoglycolate  (cytosol)